Pyrimidine metabolism in Corynebacterium diphtheriae
Subsystem of 1717.498 (emmamglass/Bacterial_Pathogens_GENRE_Database), a genome-scale metabolic model of Corynebacterium diphtheriae. It holds 45 reactions and 67 genes.
The model file names no subsystems; reactions are grouped by the subsystem or pathway that their identifiers have in BiGG, VMH, KEGG or MetaCyc, so a group may be only a fragment of its pathway.
Identifiers like cdr:CDHC03_1991 are KEGG genes, often of other species, which seem to stand in for this genome's matching genes.

1. OPRT (rxn38243_c), EC 2.4.2.10
   Orotidylic acid + PPi + H+ ⇌ Orotate + PRPP  (cytosol)
   Genes: cdr:CDHC03_1991

2. UMP diphosphorylase (rxn29942_c), EC 2.4.2.9
   Uracil + PRPP → PPi + H+ + UMP  (cytosol)
   Genes: cdp:CD241_0582 or cdi:DIP1335

3. Ump Kinase (rxn32095_c), EC 2.7.4.14, 2.7.4.22, 2.7.4.4
   UMP + ATP + H+ ⇌ ADP + UDP  (cytosol)
   Genes: cdi:DIP1196 or cdr:CDHC03_1427

4. Rxnqt-4150 (rxn31059_c), EC 3.1.3.5
   H2O + UMP → Phosphate + Uridine  (cytosol)
   Genes: fpla:A4U99_16375

5. Cytidine Deaminase (rxn33463_c), EC 3.5.4.5
   Cytidine + H2O + H+ ⇌ Uridine + NH3  (cytosol)
   Genes: cdh:CDB402_1834 or dau:Daud_2046

6. (S)-dihydroorotate:quinone oxidoreductase (rxn31423_c), EC 1.3.5.2
   S-Dihydroorotate + Chinone ⇌ Quinol + Orotate  (cytosol)
   Genes: cds:CDC7B_1258

7. ATP:UDP phosphotransferase (rxn33550_c), EC 2.7.4.6
   ATP + UDP ⇌ UTP + ADP  (cytosol)
   Genes: cdz:CD31A_1786

8. CTP aminohydrolase (rxn00407_c), EC 3.5.4.13
   H2O + CTP + H+ ⇌ NH3 + UTP  (cytosol)
   Genes: cdr:CDHC03_2035

9. CTP synthase (rxn33242_c), EC 6.3.4.2
   H2O + ATP + L-Glutamine + UTP → ADP + Phosphate + L-Glutamate + CTP + 2 H+  (cytosol)
   Genes: hhm:BN341_18130

10. ATP:CDP phosphotransferase (rxn32981_c), EC 2.7.4.6
   CDP + ATP ⇌ CTP + ADP  (cytosol)
   Genes: cdz:CD31A_1786

11. Utp:Ammonia Ligase (Adp-Forming) (rxn32058_c), EC 6.3.4.2
   ATP + NH3 + UTP → ADP + Phosphate + CTP + 2 H+  (cytosol)
   Genes: hhm:BN341_18130

12. Atp:2'-Deoxy-5-Hydroxymethylcytidine-5'-Diphosphate Phosphotransferase (rxn00107_c), EC 2.7.4.6
   2'-Deoxy-5-hydroxymethylcytidine-5'-diphosphate + ATP ⇌ 2'-Deoxy-5-hydroxymethylcytidine-5'-triphosphate + ADP  (cytosol)
   Genes: cdz:CD31A_1786

13. Cytidylate Kinase (rxn27766_c), EC 2.7.4.14, 2.7.4.25
   CMP + ATP + H+ ⇌ ADP + CDP  (cytosol)
   Genes: cdi:DIP1196

14. 2'-Deoxycytidine diphosphate:oxidized-thioredoxin 2'-oxidoreductase (rxn30430_c), EC 1.17.4.1
   CDP + trdrd ⇌ H2O + dCDP + trdox  (cytosol)
   Genes: pzi:CWO85_01355 or cdi:DIP1924 or cde:CDHC02_1770 or jpo:G7058_09485 or cdip:ERS451417_01867

15. Dcdp Phosphotransferase (rxn32308_c), EC 2.7.4.6
   dCDP + ATP ⇌ dCTP + ADP  (cytosol)
   Genes: cdz:CD31A_1786

16. Dctp Deaminase (rxn32567_c), EC 3.5.4.13
   H2O + H+ + dCTP ⇌ NH3 + dUTP  (cytosol)
   Genes: cdr:CDHC03_2035

17. Dudp Phosphotransferase (rxn33340_c), EC 2.7.4.6
   dUDP + ATP ⇌ dUTP + ADP  (cytosol)
   Genes: cdz:CD31A_1786

18. Dutp Pyrophosphatase (rxn32257_c), EC 3.6.1.19, 3.6.1.23
   H2O + dUTP → PPi + 2 H+ + dUMP  (cytosol)
   Genes: cdi:DIP1400 or cted:CTEST_04230 or cst:CLOST_0588 or cdp:CD241_1756

19. 5,10-Methylenetetrahydrofolate,Nadph:Dump C-Methyltransferase (rxn04464_c), EC 2.1.1.148
   5-10-Methylenetetrahydrofolate + dUMP + FADH2 ⇌ FAD + dTMP + Tetrahydrofolate  (cytosol)
   Genes: cdi:DIP1465

20. Thymidylate Kinase (rxn33672_c), EC 2.7.4.12, 2.7.4.13, 2.7.4.9
   ATP + H+ + dTMP ⇌ ADP + dTDP  (cytosol)
   Genes: cdp:CD241_0631

21. Dtdp Phosphotransferase (rxn32898_c), EC 2.7.4.6
   dTDP + ATP ⇌ TTP + ADP  (cytosol)
   Genes: cdz:CD31A_1786

22. 5'-nucleotidase (dTMP) (rxn29955_c), EC 3.1.3.35, 3.1.3.5
   H2O + dTMP → Phosphate + Thymidine  (cytosol)
   Genes: fpla:A4U99_16375

23. Thymidine:Phosphate Deoxy-Alpha-D-Ribosyltransferase (rxn01146_c), EC 2.4.2.2, 2.4.2.4
   Thymidine + Phosphate ⇌ Thymine + deoxyribose-1-phosphate  (cytosol)
   Genes: cdh:CDB402_1833

24. deoxyuridine:orthophosphate 2-deoxy-D-ribosyltransferase (rxn01799_c), EC 2.4.2.1, 2.4.2.23, 2.4.2.3
   Deoxyuridine + Phosphate ⇌ Uracil + deoxyribose-1-phosphate  (cytosol)
   Genes: cdh:CDB402_0187 or cdh:CDB402_1833

25. 5,10-Methylenetetrahydrofolate:dUMP C-methyltransferase (rxn32556_c), EC 2.1.1.45
   5-10-Methylenetetrahydrofolate + dUMP → dTMP + Dihydrofolate  (cytosol)
   Genes: cdp:CD241_0739

26. ATP:dUMP phosphotransferase (rxn30447_c), EC 2.7.4.4, 2.7.4.9
   ATP + H+ + dUMP ⇌ ADP + dUDP  (cytosol)
   Genes: cdp:CD241_0631

27. 2'-Deoxyuridine 5'-diphosphate:oxidized-thioredoxin (rxn30431_c), EC 1.17.4.1
   UDP + trdrd ⇌ H2O + dUDP + trdox  (cytosol)
   Genes: pzi:CWO85_01355 or cdi:DIP1924 or cde:CDHC02_1770 or jpo:G7058_09485 or cdip:ERS451417_01867

28. Thioredoxin Reductase (Nadph) (rxn32758_c), EC 1.6.4.5, 1.8.1.9
   trdox + NADPH + H+ ⇌ trdrd + NADP  (cytosol)
   Genes: mthn:4412656_02447 or mste:MSTE_02679 or cdh:CDB402_2230 or tmar:MARIT_0467 or tsm:ASU32_13775

29. 5'-Nucleotidase (Dump) (rxn29956_c), EC 3.1.3.5
   H2O + dUMP → Phosphate + Deoxyuridine  (cytosol)
   Genes: fpla:A4U99_16375

30. Deoxycytidine aminohydrolase (rxn01800_c), EC 3.5.4.14, 3.5.4.5
   Deoxycytidine + H2O + H+ ⇌ NH3 + Deoxyuridine  (cytosol)
   Genes: cdh:CDB402_1834 or dau:Daud_2046

31. Cytidylate Kinase (rxn28376_c), EC 2.7.4.14, 2.7.4.25
   dCMP + ATP + H+ ⇌ ADP + dCDP  (cytosol)
   Genes: cdi:DIP1196

32. P1,P4-Bis(5'-Uridyl)-Tetraphosphate Uridylohydrolase (rxn00714_c), EC 3.6.1.17
   UppppU + H2O → UTP + H+ + UMP  (cytosol)
   Genes: tth:TT_C1859 or rch:RUM_04020

33. Deoxycytidine Triphosphate:Dna Deoxynucleotidyltransferase (Dna-Directed) (rxn05818_c), EC 2.7.7.7
   PPi → dCTP  (cytosol)
   Genes: sma:SAVERM_2004 or rht:NT26_3932 or cdip:ERS451417_00186 or cdw:CDPW8_1561 or cdd:CDCE8392_1012 or cdh:CDB402_0952 or cdip:ERS451417_00181 or sbag:UW38_C0001G0128 or dau:Daud_0562 or rxy:Rxyl_3166 or kbs:EPA93_43445 or bch:Bcen2424_6832 or sphd:HY78_02190 or cdip:ERS451417_00263 or hoh:Hoch_1023 or saf:SULAZ_1171 or cdp:CD241_0002 or cdi:DIP1769 or cdip:ERS451417_01602 or mesp:C1M53_11155 or cds:CDC7B_1143

34. Deoxythymidine Triphosphate:Dna Deoxynucleotidyltransferase (Dna-Directed) (rxn05819_c), EC 2.7.7.7
   PPi → TTP  (cytosol)
   Genes: sma:SAVERM_2004 or rht:NT26_3932 or cdip:ERS451417_00186 or cdw:CDPW8_1561 or cdd:CDCE8392_1012 or cdh:CDB402_0952 or cdip:ERS451417_00181 or sbag:UW38_C0001G0128 or dau:Daud_0562 or rxy:Rxyl_3166 or kbs:EPA93_43445 or bch:Bcen2424_6832 or sphd:HY78_02190 or cdip:ERS451417_00263 or hoh:Hoch_1023 or saf:SULAZ_1171 or cdp:CD241_0002 or cdi:DIP1769 or cdip:ERS451417_01602 or mesp:C1M53_11155 or cds:CDC7B_1143

35. UTP:RNA uridylyltransferase (rxn05848_c), EC 2.7.7.48, 2.7.7.52, 2.7.7.6
   PPi → UTP  (cytosol)
   Genes: cdi:DIP1327 or cde:CDHC02_0494 or cdh:CDB402_0360 or cdip:ERS451417_00371

36. Ctp:Rna Cytidylyltransferase (Dna-Directed) (rxn05847_c), EC 2.7.7.48, 2.7.7.6
   PPi → CTP  (cytosol)
   Genes: cdi:DIP1327 or cde:CDHC02_0494 or cdh:CDB402_0360 or cdip:ERS451417_00371

37. Polyribonucleotide:Phosphate Uridylyltransferase (rxn05843_c), EC 2.7.7.8
   Phosphate → UDP  (cytosol)
   Genes: cdp:CD241_1413 or caqa:MICH65_0286

38. Polyribonucleotide:Phosphate Cytidylyltransferase (rxn05845_c), EC 2.7.7.8
   Phosphate → CDP  (cytosol)
   Genes: cdp:CD241_1413 or caqa:MICH65_0286

39. CARBPSYN-RXN (rxn38060_c), EC 6.3.5.5
   H2O + 2 ATP + L-Glutamine + H2CO3 → 2 ADP + Phosphate + L-Glutamate + 2 H+ + Carbamoylphosphate  (cytosol)
   Genes: cdi:DIP1331 or haxi:HAALTHF_04080n or cdi:DIP1332

40. ASPCARBTRANS-RXN (rxn35448_c), EC 2.1.3.2
   Carbamoylphosphate + L-Aspartate → N-Carbamoyl-L-aspartate + Phosphate + H+  (cytosol)
   Genes: cdi:DIP1334

41. Dihydroorotase (rxn35449_c), EC 3.5.2.3
   H+ + N-Carbamoyl-L-aspartate ⇌ H2O + S-Dihydroorotate  (cytosol)
   Genes: cde:CDHC02_1239

42. 3-Hydroxypropionate:Nadp+ Oxidoreductase (rxn16149_c), EC 1.1.1.-, 1.1.1.298
   Hydracrylic acid + NADP ⇌ 3-Oxopropanoate + NADPH + H+  (cytosol)
   Genes: afd:Alfi_1752

43. ODCase (rxn38244_c), EC 4.1.1.23
   H+ + Orotidylic acid → CO2 + UMP  (cytosol)
   Genes: cdi:DIP1330

44. 5'-Nucleotidase (Dcmp) (rxn29952_c), EC 3.1.3.-, 3.1.3.5
   H2O + dCMP → Phosphate + Deoxycytidine  (cytosol)
   Genes: fpla:A4U99_16375

45. Cytidine-5'-Monophosphate Phosphohydrolase (rxn32982_c), EC 3.1.3.5, 3.1.3.91
   H2O + CMP → Phosphate + Cytidine  (cytosol)
   Genes: fpla:A4U99_16375

Genes: cdr:CDHC03_1991, cdz:CD31A_1786, cdi:DIP1196, cdr:CDHC03_1427, tth:TT_C1859, rch:RUM_04020, cdh:CDB402_0187, cdh:CDB402_1833, cdi:DIP1465, cdi:DIP1400, cted:CTEST_04230, cst:CLOST_0588, cdp:CD241_1756, sma:SAVERM_2004, rht:NT26_3932, cdip:ERS451417_00186, cdw:CDPW8_1561, cdd:CDCE8392_1012, cdh:CDB402_0952, cdip:ERS451417_00181, sbag:UW38_C0001G0128, dau:Daud_0562, rxy:Rxyl_3166, kbs:EPA93_43445, bch:Bcen2424_6832, sphd:HY78_02190, cdip:ERS451417_00263, hoh:Hoch_1023, saf:SULAZ_1171, cdp:CD241_0002, cdi:DIP1769, cdip:ERS451417_01602, mesp:C1M53_11155, cds:CDC7B_1143, cdh:CDB402_1834, dau:Daud_2046, mthn:4412656_02447, mste:MSTE_02679, cdh:CDB402_2230, tmar:MARIT_0467, tsm:ASU32_13775, pzi:CWO85_01355, cdi:DIP1924, cde:CDHC02_1770, jpo:G7058_09485, cdip:ERS451417_01867, cdi:DIP1334, cdr:CDHC03_2035, cdp:CD241_0582, cdi:DIP1335, cds:CDC7B_1258, cdi:DIP1327, cde:CDHC02_0494, cdh:CDB402_0360, cdip:ERS451417_00371, cdp:CD241_0739, cdp:CD241_1413, caqa:MICH65_0286, cdi:DIP1331, haxi:HAALTHF_04080n, cdi:DIP1332, afd:Alfi_1752, cdp:CD241_0631, hhm:BN341_18130, cde:CDHC02_1239, cdi:DIP1330, fpla:A4U99_16375